AGORA2 Escherichia coli KTE39: Alanine and aspartate metabolism
Organism: Escherichia coli KTE39
12 reactions and 18 genes.

- L-alanine ⇌ D-alanine in the cytosol. Alanine Racemase (EC 5.1.1.1), encoded by 1169356.3.36.peg or 1169356.3.1881.peg. Rhea 20252; KEGG R00401; MetaNetX MNXR95693.
- 2 D-alanine + ATP → ADP + D-Alanyl-D-alanine + H+ + phosphate in the cytosol. D-alanine--D-alanine ligase (EC 6.3.2.4), no gene assigned. MetaNetX MNXR614.
- D-alanine + FAD + H2O → FADH2 + Ammonium + Pyruvate in the cytosol. D-Amino acid dehydrogenase (EC 1.4.99.1), encoded by WG9_RS15160 or WP_001266908.1. MetaNetX MNXR82105.
- N-acetyl-L-aspartate(2-) + H2O → Acetate + L-aspartate in the cytosol. N-Acetyl-L-Aspartate Amidohydrolase (EC 3.5.1.15), encoded by WG9_RS12005. MetaNetX MNXR101806.
- L-aspartate + ATP + L-citrulline → AMP + N(omega)-(L-Arginino)succinate + H+ + Diphosphate in the cytosol. Argininosuccinate Synthase (EC 6.3.4.5), encoded by 1169356.3.4059_23.peg. Rhea 10935; KEGG R01954; MetaNetX MNXR95949.
- N(omega)-(L-Arginino)succinate ⇌ L-arginine + Fumarate in the cytosol. Argininosuccinate Lyase (EC 4.3.2.1), encoded by 1169356.3.1776_25.peg or 1169356.3.4982_26.peg. Rhea 24023; KEGG R01086; MetaNetX MNXR95948.
- L-aspartate + ATP + L-glutamine + H2O → AMP + L-asparagine + L-glutamate + H+ + Diphosphate in the cytosol. Asparagine Synthase (Glutamine-Hydrolysing) (EC 6.3.5.4), encoded by 1169356.3.1218_11.peg. Rhea 12231; KEGG R00578; MetaNetX MNXR96059.
- L-aspartate + ATP + Ammonium ⇌ ADP + L-asparagine + H+ + phosphate in the cytosol. L Aspartate ammonia ligase ADP forming, encoded by WG9_RS05925. MetaNetX MNXR93660.
- L-asparagine + H2O → L-aspartate + Ammonium in the cytosol. L-Asparagine Amidohydrolase / Cyanoamino Acid Metabolism / Nitrogen Metabolism Ec:3.5.1.1 Ec:3.5.1.38, encoded by 1169356.3.2549_16.peg or 1169356.3.3704_15.peg. MetaNetX MNXR81754.
- L-aspartate + ATP + Ammonium → AMP + L-asparagine + H+ + Diphosphate in the cytosol. asparagine synthetase (EC 6.3.1.1), encoded by 1169356.3.4706.peg. MetaNetX MNXR81756.
- L-aspartate → Fumarate + Ammonium in the cytosol. L-aspartase (EC 4.3.1.1), encoded by WP_000069437.1 or WG9_RS23525. Rhea 16604; KEGG R00490; MetaNetX MNXR96099.
- 2-Oxoglutarate + L-aspartate ⇌ L-glutamate + Oxaloacetate in the cytosol. Aspartate Transaminase (EC 2.6.1.1), encoded by 1169356.3.1471.peg or 1169356.3.1566.peg or 1169356.3.3398.peg. Rhea 21827; KEGG R00355; MetaNetX MNXR96079.